Terpenoid backbone biosynthesis in Gardnerella vaginalis
Subsystem of 2702.501 (emmamglass/bacterialvaginosis_interactions), a genome-scale metabolic model of Gardnerella vaginalis. It holds 9 reactions and 6 genes.
The model file names no subsystems; reactions are grouped by the subsystem or pathway that their identifiers have in BiGG, VMH, KEGG or MetaCyc, so a group may be only a fragment of its pathway.
The model names genes by KEGG entries, such as mtho:MOTHE_c13140. These are probably homologs, not this organism's own genes.

- 1-Hydroxy-2-methyl-2-butenyl 4-diphosphate + NADH + H+ → DMAPP + H2O + NAD in the cytosol. (E)-4-hydroxy-3-methylbut-2-en-1-yl diphosphate reductase (EC 1.17.1.2), encoded by mtho:MOTHE_c13140.
- Isopentenyldiphosphate + DMAPP → PPi + H+ + Geranyldiphosphate in the cytosol. (2E,6E)-farnesyl diphosphate synthetase (EC 2.5.1.1), encoded by gva:HMPREF0424_0690.
- Geranyldiphosphate + Isopentenyldiphosphate → Farnesyldiphosphate + PPi + H+ in the cytosol. (2E,6E)-farnesyl diphosphate synthase (EC 2.5.1.10), encoded by gva:HMPREF0424_0690.
- Isopentenyldiphosphate + Farnesyldiphosphate → Geranylgeranyl diphosphate + PPi + H+ in the cytosol. Trans,Trans-Farnesyl-Diphosphate:Isopentenyl-Diphosphate Farnesyltranstransferase (EC 2.5.1.29), encoded by gva:HMPREF0424_0690.
- Isopentenyldiphosphate ⇌ DMAPP in the cytosol. Isopentenylpyrophosphate Isomerase (EC 5.3.3.2), encoded by gva:HMPREF0424_0314.
- NADPH + H+ + 1-Hydroxy-2-methyl-2-butenyl 4-diphosphate → H2O + NADP + Isopentenyldiphosphate in the cytosol. (E)-4-hydroxy-3-methylbut-2-en-1-yl diphosphate reductase (EC 1.17.1.2), encoded by mtho:MOTHE_c13140.
- 7 Isopentenyldiphosphate + trans,trans,cis-Geranylgeranyl diphosphate → 7 PPi + 7 H+ + Bactoprenyl diphosphate in the cytosol. Di-Trans,Poly-Cis-Decaprenyl-Diphosphate:Isopentenyl-Diphosphate (EC 2.5.1.31), encoded by gva:HMPREF0424_0451.
- 5-diphosphomevalonate + ATP → Isopentenyldiphosphate + ADP + Phosphate + CO2 in the cytosol. Atp:(R)-5-Diphosphomevalonate Carboxy-Lyase (Adding Atp; Isopentenyl-Diphosphate-Forming) (EC 4.1.1.33), encoded by gva:HMPREF0424_0313.
- Mevalonic acid + 2 NAD + CoA ⇌ 2 NADH + 2 H+ + HMG-CoA in the cytosol. Hydroxymethylglutaryl-Coa Reductase (EC 1.1.1.88), encoded by gva:HMPREF0424_0360.

Genes: gva:HMPREF0424_0451, mtho:MOTHE_c13140, gva:HMPREF0424_0690, gva:HMPREF0424_0313, gva:HMPREF0424_0314, gva:HMPREF0424_0360